One subsystem of Path2Models BMID000000140313, a genome-scale metabolic model of Streptomyces bingchenggensis (strain BCW-1): 43 reactions and 124 genes.
The model assigns no subsystems; reactions are grouped by the KEGG pathway of their KEGG reaction, so a group may be only a fragment of its pathway. Arrows are two-way because the pipeline did not curate directions.

1. Acetyl-CoA:acetyl-CoA C-acetyltransferase, EC 2.3.1.16, 2.3.1.9
   CoA + acetoacetyl-CoA(4-) <=> 2 acetyl-CoA(4-)  (intracellular)
   Genes: SBI_01085 or SBI_01735 or SBI_02643 or SBI_03753 or SBI_04550 or SBI_07561 or SBI_09838
   KEGG R00238

2. acetyl-CoA:enzyme N6-(dihydrolipoyl)lysine S-acetyltransferase, EC 2.3.1.12
   dihydrolipoylprotein + acetyl-CoA(4-) <=> CoA + [Dihydrolipoyllysine-residue acetyltransferase] S-acetyldihydrolipoyllysine  (intracellular)
   Genes: SBI_05432 or SBI_05445 or SBI_02985 or SBI_04616 or SBI_05430 or SBI_05431 or SBI_05443 or SBI_05444 or SBI_07474 or SBI_07787 or SBI_07790 or SBI_09038
   KEGG R02569

3. R03270, EC 1.2.4.1
   H(+) + [Dihydrolipoyllysine-residue acetyltransferase] S-acetyldihydrolipoyllysine + Thiamine diphosphate <=> 2-Hydroxyethyl-ThPP + Enzyme N6-(lipoyl)lysine  (intracellular)
   Genes: SBI_05430 or SBI_05431 or SBI_05443 or SBI_05444 or SBI_07474 or SBI_07787 or SBI_02985 or SBI_04616 or SBI_05432 or SBI_05445 or SBI_07790 or SBI_09038
   KEGG R03270

4. pyruvate:thiamin diphosphate acetaldehydetransferase (decarboxylating), EC 1.2.4.1, 2.2.1.6, 4.1.1.1
   H(+) + H(+) + pyruvate + Thiamine diphosphate <=> CO(2) + 2-Hydroxyethyl-ThPP  (intracellular)
   Genes: SBI_05430 or SBI_05431 or SBI_05443 or SBI_05444 or SBI_07474 or SBI_07787 or SBI_00397 or SBI_02714 or SBI_03556 or SBI_03557 or SBI_02985 or SBI_04616 or SBI_05432 or SBI_05445 or SBI_07790 or SBI_09038 or MetaCyc_GHKA_2996_MONOMER or MetaCyc_GHKA_7551_MONOMER
   KEGG R00014

5. GTP:oxaloacetate carboxy-lyase (adding GTP;phosphoenolpyruvate-forming), EC 4.1.1.32
   H(+) + oxaloacetate + GTP <=> CO(2) + GDP(2-) + phosphoenolpyruvate  (intracellular)
   Genes: SBI_04261 or SBI_04351 or MetaCyc_GHKA_4286_MONOMER or MetaCyc_GHKA_4376_MONOMER
   KEGG R00431

6. ITP:oxaloacetate carboxy-lyase (adding ITP; phosphoenolpyruvate-forming), EC 4.1.1.32, 4.1.1.49
   H(+) + CO(2) + phosphoenolpyruvate + IDP <=> ITP(3-) + oxaloacetate  (intracellular)
   Genes: SBI_04261 or SBI_04351
   KEGG R00726

7. (S)-malate:NAD+ oxidoreductase, EC 1.1.1.299, 1.1.1.37, 1.1.1.38
   H(+) + NADH(2-) + oxaloacetate <=> NAD(+) + (S)-malate  (intracellular)
   Genes: SBI_04749 or MetaCyc_GHKA_3947_MONOMER or MetaCyc_GHKA_6622_MONOMER
   KEGG R00342

8. (S)-malate hydro-lyase (fumarate-forming), EC 4.2.1.2
   H2O + fumarate(2-) <=> (S)-malate  (intracellular)
   Genes: SBI_04166 or SBI_04170 or MetaCyc_GHKA_373_MONOMER or MetaCyc_GHKA_4191_MONOMER or MetaCyc_GHKA_4195_MONOMER
   KEGG R01082

9. (S)-malate:NAD+ oxidoreductase (decarboxylating), EC 1.1.1.38, 1.1.1.39, 1.1.1.40, 4.1.1.3
   NAD(+) + (S)-malate <=> NADH(2-) + CO(2) + pyruvate  (intracellular)
   Genes: SBI_00371 or SBI_03924 or SBI_06559 or SBI_08670 or MetaCyc_GHKA_372_MONOMER or MetaCyc_GHKA_4778_MONOMER or MetaCyc_GHKA_7288_MONOMER or MetaCyc_GHKA_8752_MONOMER
   KEGG R00214

10. phosphate:oxaloacetate carboxy-lyase (adding phosphate;phosphoenolpyruvate-forming), EC 4.1.1.31
   H(+) + oxaloacetate + phosphate <=> CO(2) + H2O + phosphoenolpyruvate  (intracellular)
   Genes: SBI_04351 or SBI_04261
   KEGG R00345

11. pyruvate:ubiquinone oxidoreductase, EC 1.2.5.1
   H2O + pyruvate + Ubiquinone <=> CO(2) + acetate + Ubiquinol  (intracellular)
   Genes: SBI_02779 or SBI_02983
   KEGG R03145

12. ATP:acetate phosphotransferase, EC 2.7.2.1, 2.7.2.15
   acetyl phosphate(2-) + ADP <=> acetate + ATP  (intracellular)
   Genes: SBI_03733 or MetaCyc_GHKA_3755_MONOMER
   KEGG R00315

13. ATP:acetate adenylyltransferase, EC 6.2.1.1
   H(+) + acetate + ATP <=> diphosphate(3-) + acetyl AMP  (intracellular)
   Genes: SBI_00994 or SBI_02959 or SBI_05828
   KEGG R00316

14. acetyl adenylate:CoA acetyltransferase, EC 6.2.1.1
   H(+) + AMP + acetyl-CoA(4-) <=> CoA + acetyl AMP  (intracellular)
   Genes: SBI_00994 or SBI_02959 or SBI_05828
   KEGG R00236

15. ATP:pyruvate,phosphate phosphotransferase, EC 2.7.9.1
   pyruvate + ATP + phosphate <=> H(+) + diphosphate(3-) + AMP + phosphoenolpyruvate  (intracellular)
   Genes: SBI_07253 or MetaCyc_GHKA_77_MONOMER or MetaCyc_GHKA_7327_MONOMER
   KEGG R00206

16. ATP:pyruvate 2-O-phosphotransferase, EC 2.7.1.40
   pyruvate + ATP <=> H(+) + ADP + phosphoenolpyruvate  (intracellular)
   Genes: SBI_03734 or SBI_07970 or SBI_07115 or SBI_08089 or MetaCyc_GHKA_3756_MONOMER or MetaCyc_GHKA_8048_MONOMER
   KEGG R00200

17. ATP:pyruvate,water phosphotransferase, EC 2.7.9.2
   H2O + pyruvate + ATP <=> 2 H(+) + AMP + phosphoenolpyruvate + phosphate  (intracellular)
   Genes: SBI_08089 or SBI_03734 or SBI_07970 or MetaCyc_GHKA_8167_MONOMER
   KEGG R00199

18. NTP:pyruvate O2-phosphotransferase, EC 2.7.1.40
   pyruvate + ribonucleoside triphosphate <=> ribonucleoside diphosphate + phosphoenolpyruvate  (intracellular)
   Genes: SBI_03734 or SBI_07970 or SBI_08089
   KEGG R02320

19. ATP:oxaloacetate carboxy-lyase (transphosphorylating;phosphoenolpyruvate-forming), EC 4.1.1.49
   CO(2) + ADP + phosphoenolpyruvate <=> ATP + oxaloacetate  (intracellular)
   Genes: SBI_04261 or SBI_04351 or MetaCyc_GHKA_4286_MONOMER or MetaCyc_GHKA_4376_MONOMER
   KEGG R00341

20. Pyruvate:carbon-dioxide ligase (ADP-forming), EC 6.4.1.1
   pyruvate + ATP + bicarbonate <=> H(+) + oxaloacetate + ADP + phosphate  (intracellular)
   Genes: SBI_00246 or MetaCyc_GHKA_247_MONOMER
   KEGG R00344

21. oxaloacetate carboxy-lyase (pyruvate-forming), EC 1.1.1.38, 1.1.1.40, 4.1.1.-, 4.1.1.3
   H(+) + oxaloacetate <=> CO(2) + pyruvate  (intracellular)
   Genes: SBI_00246
   KEGG R00217, R00219

22. pyruvate:ferredoxin 2-oxidoreductase (CoA-acetylating), EC 1.2.7.-, 1.2.7.1
   H(+) + CO(2) + reduced ferredoxin + acetyl-CoA(4-) <=> CoA + oxidized ferredoxin + pyruvate  (intracellular)
   Genes: SBI_02985 or SBI_04616 or SBI_05430 or SBI_05431 or SBI_05432 or SBI_05443 or SBI_05444 or SBI_05445 or SBI_07474 or SBI_07787 or SBI_07790 or SBI_09038
   KEGG R01196

23. Acetyl-CoA:formate C-acetyltransferase, EC 1.97.1.4, 2.3.1.54
   CoA + pyruvate <=> acetyl-CoA(4-) + formate  (intracellular)
   Genes: SBI_02985 or SBI_04616 or SBI_05430 or SBI_05431 or SBI_05432 or SBI_05443 or SBI_05444 or SBI_05445 or SBI_07474 or SBI_07787 or SBI_07790 or SBI_09038
   KEGG R00212

24. acetyl-CoA:3-methyl-2-oxobutanoate C-acetyltransferase (thioester-hydrolysing, carboxymethyl-forming), EC 2.3.3.13, 4.1.3.12
   H2O + acetyl-CoA(4-) + 3-methyl-2-oxobutanoate <=> H(+) + CoA + (2S)-2-isopropylmalate(2-)  (intracellular)
   Genes: SBI_03529 or SBI_07175 or SBI_07932 or MetaCyc_GHKA_7249_MONOMER or MetaCyc_GHKA_8010_MONOMER
   KEGG R01213

25. acetaldehyde:NAD+ oxidoreductase (CoA-acetylating), EC 1.2.1.10
   H(+) + NADH(2-) + acetyl-CoA(4-) <=> CoA + acetaldehyde + NAD(+)  (intracellular)
   Genes: SBI_01534 or SBI_09085 or MetaCyc_GHKA_464_MONOMER or MetaCyc_GHKA_469_MONOMER or MetaCyc_GHKA_600_MONOMER or MetaCyc_GHKA_630_MONOMER or MetaCyc_GHKA_749_MONOMER or MetaCyc_GHKA_1427_MONOMER or MetaCyc_GHKA_1535_MONOMER or MetaCyc_GHKA_1549_MONOMER or MetaCyc_GHKA_1579_MONOMER or MetaCyc_GHKA_1944_MONOMER or MetaCyc_GHKA_2314_MONOMER or MetaCyc_GHKA_2724_MONOMER or MetaCyc_GHKA_3443_MONOMER or MetaCyc_GHKA_3455_MONOMER or MetaCyc_GHKA_4668_MONOMER or MetaCyc_GHKA_4669_MONOMER or MetaCyc_GHKA_5108_MONOMER or MetaCyc_GHKA_5955_MONOMER or MetaCyc_GHKA_6348_MONOMER or MetaCyc_GHKA_7285_MONOMER or MetaCyc_GHKA_7671_MONOMER or MetaCyc_GHKA_8203_MONOMER or MetaCyc_GHKA_8730_MONOMER or MetaCyc_GHKA_9167_MONOMER or MetaCyc_GHKA_9823_MONOMER
   KEGG R00228

26. Acetaldehyde:NAD+ oxidoreductase, EC 1.17.1.4, 1.2.1.18, 1.2.1.19, 1.2.1.21, 1.2.1.22, 1.2.1.24, 1.2.1.28, 1.2.1.3, 1.2.1.31, 1.2.1.32, 1.2.1.36, 1.2.1.39, 1.2.1.41, 1.2.1.46, 1.2.1.47, 1.2.1.48, 1.2.1.5, 1.2.1.69, 1.2.1.8, 1.5.1.12
   H2O + acetaldehyde + NAD(+) <=> 2 H(+) + NADH(2-) + acetate  (intracellular)
   Genes: MetaCyc_GHKA_464_MONOMER or MetaCyc_GHKA_469_MONOMER or MetaCyc_GHKA_600_MONOMER or MetaCyc_GHKA_630_MONOMER or MetaCyc_GHKA_749_MONOMER or MetaCyc_GHKA_1427_MONOMER or MetaCyc_GHKA_1535_MONOMER or MetaCyc_GHKA_1549_MONOMER or MetaCyc_GHKA_1579_MONOMER or MetaCyc_GHKA_1944_MONOMER or MetaCyc_GHKA_2314_MONOMER or MetaCyc_GHKA_2724_MONOMER or MetaCyc_GHKA_3443_MONOMER or MetaCyc_GHKA_3455_MONOMER or MetaCyc_GHKA_4668_MONOMER or MetaCyc_GHKA_4669_MONOMER or MetaCyc_GHKA_5108_MONOMER or MetaCyc_GHKA_5955_MONOMER or MetaCyc_GHKA_6348_MONOMER or MetaCyc_GHKA_7285_MONOMER or MetaCyc_GHKA_7671_MONOMER or MetaCyc_GHKA_8203_MONOMER or MetaCyc_GHKA_8730_MONOMER or MetaCyc_GHKA_9167_MONOMER or MetaCyc_GHKA_9823_MONOMER
   KEGG R00710

27. Acetyl phosphate phosphohydrolase, EC 3.6.1.7
   H2O + acetyl phosphate(2-) <=> H(+) + acetate + phosphate  (intracellular)
   Genes: SBI_03486
   KEGG R00317

28. diphosphate:acetate phosphotransferase, EC 2.7.2.12
   acetyl phosphate(2-) + phosphate <=> diphosphate(3-) + acetate  (intracellular)
   Genes: SBI_03733
   KEGG R00320

29. Acetate:CoA ligase (ADP-forming), EC 6.2.1.13
   CoA + acetate + ATP <=> acetyl-CoA(4-) + ADP + phosphate  (intracellular)
   Genes: SBI_00994 or SBI_02959 or SBI_05828 or MetaCyc_GHKA_5881_MONOMER or MetaCyc_GHKA_6539_MONOMER
   KEGG R00229

30. acetyl-CoA:phosphate acetyltransferase, EC 2.3.1.8
   CoA + acetyl phosphate(2-) <=> acetyl-CoA(4-) + phosphate  (intracellular)
   Genes: SBI_03732 or MetaCyc_GHKA_3754_MONOMER
   KEGG R00230

31. acetyl-CoA:glyoxylate C-acetyltransferase (thioester-hydrolysing, carboxymethyl-forming), EC 2.3.3.9, 4.1.3.2
   H2O + acetyl-CoA(4-) + glyoxylate <=> H(+) + CoA + (S)-malate  (intracellular)
   Genes: SBI_02941 or MetaCyc_GHKA_2954_MONOMER
   KEGG R00472

32. (S)-malate:NADP+ oxidoreductase, EC 1.1.1.299, 1.1.1.82
   H(+) + oxaloacetate + NADPH <=> NADP(+) + (S)-malate  (intracellular)
   Genes: SBI_04749 or MetaCyc_GHKA_372_MONOMER or MetaCyc_GHKA_4778_MONOMER or MetaCyc_GHKA_7288_MONOMER or MetaCyc_GHKA_8752_MONOMER
   KEGG R00343

33. (S)-Malate:NADP+ oxidoreductase(oxaloacetate-decarboxylating), EC 1.1.1.38, 1.1.1.39, 1.1.1.40, 4.1.1.3
   CO(2) + pyruvate + NADPH <=> NADP(+) + (S)-malate  (intracellular)
   Genes: MetaCyc_GHKA_372_MONOMER or MetaCyc_GHKA_4778_MONOMER or MetaCyc_GHKA_7288_MONOMER or MetaCyc_GHKA_8752_MONOMER
   KEGG R00216

34. Acetaldehyde:NADP+ oxidoreductase, EC 1.2.1.3, 1.2.1.4, 1.2.1.5
   H2O + NADP(+) + acetaldehyde <=> 2 H(+) + acetate + NADPH  (intracellular)
   Genes: MetaCyc_GHKA_1535_MONOMER or MetaCyc_GHKA_9167_MONOMER
   KEGG R00711

35. Acetyl-CoA:carbon-dioxide ligase (ADP-forming), EC 6.4.1.2
   H(+) + malonyl-CoA(5-) + ADP + phosphate <=> acetyl-CoA(4-) + ATP + bicarbonate  (intracellular)
   Genes: SBI_02769 or SBI_02770 or SBI_08290 or SBI_04611 or SBI_06761 or SBI_06921
   KEGG R00742

36. diphosphate:oxaloacetate carboxy-lyase (transphosphorylating;phosphoenolpyruvate-forming), EC 4.1.1.38
   CO(2) + phosphoenolpyruvate + phosphate <=> diphosphate(3-) + oxaloacetate  (intracellular)
   Genes: MetaCyc_GHKA_4286_MONOMER or MetaCyc_GHKA_4376_MONOMER
   KEGG R00346

37. enzyme N6-(dihydrolipoyl)lysine:NAD+ oxidoreductase, EC 1.8.1.4
   H(+) + NADH(2-) + Enzyme N6-(lipoyl)lysine <=> dihydrolipoylprotein + NAD(+)  (intracellular)
   Genes: SBI_02985 or SBI_04616 or SBI_07790 or SBI_09038 or SBI_03883 or SBI_06126 or SBI_06127 or SBI_07789 or SBI_05430 or SBI_05431 or SBI_05432 or SBI_05443 or SBI_05444 or SBI_05445 or SBI_07474 or SBI_07787
   KEGG R07618

38. (R)-Lactate:NAD+ oxidoreductase, EC 1.1.1.28
   H(+) + NADH(2-) + pyruvate <=> (R)-lactate + NAD(+)  (intracellular)
   KEGG R00704

39. (R)-S-Lactoylglutathione hydrolase, EC 3.1.2.6
   H(+) + (R)-lactate + glutathione <=> (R)-S-lactoylglutathionate(1-) + H2O  (intracellular)
   KEGG R01736

40. (R)-S-Lactoylglutathione methylglyoxal-lyase (isomerizing), EC 4.4.1.5
   methylglyoxal + glutathione <=> (R)-S-lactoylglutathionate(1-)  (intracellular)
   Genes: MetaCyc_GHKA_4618_MONOMER
   KEGG R02530

41. (S)-Lactate:NAD+ oxidoreductase, EC 1.1.1.27
   H(+) + NADH(2-) + pyruvate <=> (S)-lactate + NAD(+)  (intracellular)
   KEGG R00703

42. (S)-lactaldehyde:NAD+ oxidoreductase, EC 1.2.1.-, 1.2.1.21, 1.2.1.22
   H2O + (S)-lactaldehyde + NAD(+) <=> 2 H(+) + NADH(2-) + (S)-lactate  (intracellular)
   KEGG R01446

43. Succinate:ubiquinone oxidoreductase, EC 1.3.5.1
   succinate(2-) + Ubiquinone <=> Ubiquinol + fumarate(2-)  (intracellular)
   Genes: SBI_00329 or SBI_04139 or SBI_04140 or SBI_04708 or SBI_04709 or SBI_04710 or SBI_04711 or SBI_07038 or SBI_07039 or SBI_07040
   KEGG R02164

Subsystem: Pyruvate metabolism